One subsystem of bin_084 (David-Lee86/min-com-choc), a genome-scale metabolic model of an organism or community that the file does not name: 5 reactions and 1 gene.

- a dodecanoyl-[acp] + α-Kdo-(2->4)-α-Kdo-(2->6)-lipid IVA (P. putida) => α-Kdo-(2->4)-α-Kdo-(2->6)-(lauroyl)-lipid IVA (P. putida) + a soluble [acyl-carrier protein] in the cytosol. RXN-20792, encoded by bin_084_contig1_294125_295048_+.
- a dodecanoyl-[acp] + α-Kdo-(2->4)-α-Kdo-(2->6)-(lauroyl)-lipid IVA (P. putida) => α-Kdo-(2->4)-α-Kdo-(2->6)-lipid A form C (P. putida) + a soluble [acyl-carrier protein] in the cytosol. RXN-20793, no gene assigned.
- α-Kdo-(2->4)-α-Kdo-(2->6)-lipid A form C (P. putida) + H2O => α-Kdo-(2->4)-α-Kdo-(2->6)-lipid A form D (P. putida) + (3R)-3-hydroxydecanoate + H+ in the cytosol. RXN-20794, no gene assigned.
- α-Kdo-(2->4)-α-Kdo-(2->6)-lipid A form C (P. putida) + 2-oxoglutarate + dioxygen => α-Kdo-(2->4)-α-Kdo-(2->6)-lipid A form A (P. putida) + succinate + CO2 in the cytosol. LpxO, no gene assigned.
- α-Kdo-(2->4)-α-Kdo-(2->6)-lipid A form A (P. putida) + H2O => α-Kdo-(2->4)-α-Kdo-(2->6)-lipid A form B (P. putida) + (3R)-3-hydroxydecanoate + H+ in the cytosol. RXN-20796, no gene assigned.

Subsystem: (Kdo)2-lipid A biosynthesis (P. putida)